One subsystem of 1196190.3 (emmamglass/PATHGENN), a genome-scale metabolic model of Listeria monocytogenes serotype 1/2a str. 10-1047: 4 reactions and 9 genes.
The model file names no subsystems; reactions are grouped by the subsystem or pathway that their identifiers have in BiGG, VMH, KEGG or MetaCyc, so a group may be only a fragment of its pathway.
The model names genes by KEGG entries, such as lmn:LM5578_0480. These are probably homologs, not this organism's own genes.

1. 3-Sulfino-L-alanine carboxy-lyase, EC 4.1.1.15, 4.1.1.29
   3-Sulfinoalanine + H+ → Hypotaurine + CO2  (cytosol)
   Genes: lmn:LM5578_0480 or lmn:LM5578_2562 or lmn:LM5578_2629

2. 3-Sulfo-L-Alanine Carboxy-Lyase (Taurine-Forming), EC 4.1.1.-, 4.1.1.15, 4.1.1.29
   L-Cysteate + H+ → CO2 + Taurine  (cytosol)
   Genes: lmn:LM5578_0480 or lmn:LM5578_2562 or lmn:LM5578_2629

3. Acetate Kinase (Ec:2.7.2.1), EC 2.7.2.15
   ATP + Acetate ⇌ Acetylphosphate + ADP  (cytosol)
   Genes: lmn:LM5578_1727 or achr:C2U31_11105 or lmn:LM5578_1241

4. Acetyl-Coa:Phosphate Acetyltransferase, EC 2.3.1.8
   Phosphate + Acetyl-CoA ⇌ CoA + Acetylphosphate  (cytosol)
   Genes: rtg:NCTC13098_06494 or lia:JL58_06030 or lmo:lmo2103

Genes: lmn:LM5578_0480, lmn:LM5578_2562, lmn:LM5578_2629, lmn:LM5578_1727, achr:C2U31_11105, lmn:LM5578_1241, rtg:NCTC13098_06494, lia:JL58_06030, lmo:lmo2103

Subsystem: Taurine and hypotaurine metabolism